Lactobacillus odoratitofui DSM 19909 = JCM 15043 (Tjmoutinho/Lactobacillus), a genome-scale metabolic model of Secundilactobacillus odoratitofui DSM 19909 = JCM 15043: subsystems with one or two reactions
The model file names no subsystems; reactions are grouped by the subsystem or pathway that their identifiers have in BiGG, VMH, KEGG or MetaCyc, so a group may be only a fragment of its pathway.

Benzoate degradation
1. (S)-3-Hydroxybutanoyl-CoA:NADP+ oxidoreductase, EC 1.1.1.157
   NADP + (S)-3-Hydroxybutyryl-CoA <=> NADPH + H+ + Acetoacetyl-CoA  (cytosol)
   Genes: 1423776_._4_._peg_._2059 or 1423776_._4_._peg_._2059
2. 4-Carboxymuconolactone carboxy-lyase, EC 4.1.1.44
   H+ + 4-Carboxymuconolactone => CO2 + 3-oxoadipate-enol-lactone  (cytosol)
   Genes: 1423776_._4_._peg_._2434

Limonene and pinene degradation
1. trans-2-Methyl-5-isopropylhexa-2,5-dienal dehydrogenase, EC 1.2.1.-
   H2O + NAD + trans-2-Methyl-5-isopropylhexa-2,5-dienal <=> NADH + 2 H+ + trans-2-Methyl-5-isopropylhexa-2,5-dienoic acid  (cytosol)
   Genes: 1423776_._4_._peg_._2180
2. cis-2-Methyl-5-isopropylhexa-2,5-dienal dehydrogenase, EC 1.2.1.-
   H2O + NAD + cis-2-Methyl-5-isopropylhexa-2,5-dienal <=> NADH + 2 H+ + cis-2-Methyl-5-isopropylhexa-2,5-dienoic acid  (cytosol)
   Genes: 1423776_._4_._peg_._2180

S-adenosyl-L-methionine cycle I
1. S-ribosylhomocysteine lyase, EC 4.4.1.21
   S-Ribosylhomocysteine => Homocysteine + 4-5-dihydroxy-2-3-pentanedione  (cytosol)
   Genes: 1423776_._4_._peg_._1550 or 1423776_._4_._peg_._156

superpathway of purines degradation in plants
1. Guanosine aminohydrolase, EC 3.5.4.15
   H2O + H+ + Guanosine <=> NH3 + Xanthosine  (cytosol)
   Genes: 1423776_._4_._peg_._122

homospermidine biosynthesis
1. Spermidine:putrescine 4-aminobutyltransferase (propane-1,3-diamine-forming), EC 2.5.1.44, 2.5.1.45
   Putrescine + Spermidine <=> 1,3-Propanediamine + Homospermidine  (cytosol)
   Genes: 1423776_._4_._peg_._600

(aminomethyl)phosphonate degradation
1. diphosphate phosphohydrolase, EC 3.6.1.1
   H2O + PPi => 2 Phosphate + H+  (cytosol)
   Genes: 1423776_._4_._peg_._1074

Tropane, piperidine and pyridine alkaloid biosynthesis
1. Putrescine:putrescine 4-aminobutyltransferase (ammonia-forming), EC 2.5.1.44
   2 Putrescine <=> NH3 + Homospermidine  (cytosol)
   Genes: 1423776_._4_._peg_._600

beta-Alanine metabolism
1. N-Acetyl-beta-alanine amidohydrolase, EC 3.5.1.21
   H2O + N-Acetyl-beta-alanine <=> Acetate + beta-Alanine  (cytosol)
   Genes: 1423776_._4_._peg_._101
2. beta-alanyl-CoA ammonia-lyase (acryloyl-CoA-forming), EC 4.3.1.6
   beta-Alanyl-CoA <=> NH3 + Acrylyl-CoA  (cytosol)
   Genes: 1423776_._4_._peg_._1223

Phosphonate and phosphinate metabolism
1. CTP:ethanolamine-phosphate cytidylyltransferase, EC 2.7.7.14
   CTP + Ciliatine <=> PPi + H+ + CMPciliatine  (cytosol)
   Genes: 1423776_._4_._peg_._905
2. (2-Aminoethyl)phosphonate:pyruvate aminotransferase, EC 2.6.1.37
   Pyruvate + Ciliatine <=> L-Alanine + Phosphonoacetaldehyde  (cytosol)
   Genes: 1423776_._4_._peg_._1644

Ascorbate and aldarate metabolism
1. galactarate hydro-lyase (5-dehydro-4-deoxy-D-glucarate-forming), EC 4.2.1.42
   D-Mucic acid => H2O + 5-Dehydro-4-deoxy-D-glucarate  (cytosol)
   Genes: 1423776_._4_._peg_._2057
2. rxn07493, EC 2.7.7.-, 2.7.7.69
   Phosphate + H+ + GDP-L-galactose <=> GDP + L-Galactose 1-phosphate  (cytosol)
   Genes: 1423776_._4_._peg_._1097

2-deoxy-D-glucose 6-phosphate degradation
1. 2-deoxy-D-gluconate 3-dehydrogenase, EC 1.1.1.125
   NAD + 2-Deoxy-D-gluconate <=> NADH + H+ + 3-Dehydro-2-deoxy-D-gluconate  (cytosol)
   Genes: 1423776_._4_._peg_._303

pyruvate fermentation to opines
1. N-(D-1-carboxyethyl)-beta-alanine:NAD+ oxidoreductase (beta-alanine-forming), EC 1.5.1.26
   H2O + NAD + beta-Alanopine <=> NADH + Pyruvate + H+ + beta-Alanine  (cytosol)
   Genes: 1423776_._4_._peg_._1094 or 1423776_._4_._peg_._1670

L-proline biosynthesis II (from arginine)
1. L-Citrulline N5-carbamoyldihydrolase, EC 3.5.1.20
   H2O + 2 H+ + Citrulline <=> CO2 + NH3 + Ornithine  (cytosol)
   Genes: 1423776_._4_._peg_._1877 or 1423776_._4_._peg_._544 or 1423776_._4_._peg_._629

poly(ribitol phosphate) wall teichoic acid biosynthesis I (B. subtilis)
1. UDP-N-acetyl-D-mannosamine:N-acetyl-beta-D-glucosaminyldiphosphoundecaprenol beta-1,4-N-acetylmannosaminyltransferase, EC 2.4.1.187
   UDP-N-acetyl-D-mannosamine + Undecaprenyl diphospho N-acetyl-glucosamine <=> UDP + N-Acetyl-beta-D-mannosaminyl-1,4-N-acetyl-D- glucosaminyldiphosphoundecaprenol  (cytosol)
   Genes: 1423776_._4_._peg_._99

Steroid biosynthesis
1. rxn07312, EC 2.1.1.41
   S-Adenosyl-L-methionine + Cycloartenol <=> S-Adenosyl-homocysteine + H+ + 24-Methylenecycloartanol  (cytosol)
   Genes: 1423776_._4_._peg_._1095
2. S-Adenosyl-L-methionine:zymosterol C-methyltransferase, EC 2.1.1.41
   S-Adenosyl-L-methionine + Zymosterol <=> S-Adenosyl-homocysteine + H+ + Fecosterol  (cytosol)
   Genes: 1423776_._4_._peg_._1095

Sphingolipid metabolism
1. Sphingomyelin cholinephosphohydrolase, EC 3.1.4.12
   H2O + Sphingomyelin <=> H+ + Ceramide + Phosphocholine  (cytosol)
   Genes: 1423776_._4_._peg_._562

fructan biosynthesis
1. sucrose:sucrose 1'-beta-D-fructosyltransferase, EC 2.4.1.99
   2 Sucrose <=> D-Glucose + 1F-beta-D-Fructosylsucrose  (cytosol)
   Genes: 1423776_._4_._peg_._98

glycerol degradation I
1. glycerol transport in/out via diffusion reversible
   Glycerol [cytosol] <=> Glycerol [extracellular]
   Genes: 1423776_._4_._peg_._1842 or 1423776_._4_._peg_._858

citrate lyase activation
1. ATP:3'-dephospho-CoA 5-triphosphoribosyltransferase, EC 2.4.2.52, 2.7.8.25
   ATP + Dephospho-CoA <=> Adenine + 2'-(5''-triphosphoribosyl)-3'-dephospho-CoA  (cytosol)
   Genes: 1423776_._4_._peg_._2304

Clavulanic acid biosynthesis
1. rxn03762, EC 2.5.1.66
   L-Arginine + Glyceraldehyde3-phosphate <=> Phosphate + H+ + L-N2-(2-Carboxyethyl)arginine  (cytosol)
   Genes: 1423776_._4_._peg_._2291 or 1423776_._4_._peg_._2395

Aminobenzoate degradation
1. Acylamide aminohydrolase, EC 3.5.1.4
   H2O + Benzamide => NH3 + Benzoate  (cytosol)
   Genes: 1423776_._4_._peg_._157

acetyl-CoA fermentation to butanoate II
1. (S)-3-Hydroxybutanoyl-CoA:NADP+ oxidoreductase, EC 1.1.1.157, 1.1.1.36
   NADP + 3-Hydroxybutanoyl-CoA <=> NADPH + 2 H+ + Acetoacetyl-CoA  (cytosol)
   Genes: 1423776_._4_._peg_._2059

Synthesis and degradation of ketone bodies
1. acetyl-CoA:acetoacetyl-CoA C-acetyltransferase (thioester-hydrolysing, carboxymethyl-forming), EC 2.3.3.10, 4.1.3.5
   H2O + Acetyl-CoA + Acetoacetyl-CoA => CoA + H+ + HMG-CoA  (cytosol)
   Genes: 1423776_._4_._peg_._1203

1,3-propanediol biosynthesis (engineered)
1. D-glucose transport in via proton symport
   D-Glucose [extracellular] + H+ [extracellular] <=> D-Glucose [cytosol] + H+ [cytosol]
   Genes: 1423776_._4_._peg_._635

Arachidonic acid metabolism
1. Glutathione: 15-HPETE oxidoreductase, EC 1.11.1.9
   2 GSH + 15(S)-HPETE <=> H2O + Oxidized glutathione + 15(S)-HETE  (cytosol)
   Genes: 1423776_._4_._peg_._842
2. Glutathione: 5-HPETE oxidoreductase, EC 1.11.1.9
   2 GSH + 5(S)-HPETE <=> H2O + Oxidized glutathione + 5-HETE  (cytosol)
   Genes: 1423776_._4_._peg_._842

Lipoic acid metabolism
1. ATP:lipoate adenylyltransferase, EC 2.7.7.63
   ATP + Lipoate <=> PPi + Lipoyl-AMP  (cytosol)
   Genes: 1423776_._4_._peg_._2190 or 1423776_._4_._peg_._604 or 1423776_._4_._peg_._606

Selenocompound metabolism
1. selenophosphate:L-seryl-tRNASec selenium transferase, EC 2.9.1.1
   H+ + Selenophosphate + L-Seryl-tRNA(Sec) <=> Phosphate + L-Selenocysteinyl-tRNA(Sec)  (cytosol)
   Genes: 1423776_._4_._peg_._2359

Polycyclic aromatic hydrocarbon degradation
1. rxn03921, EC 1.2.1.-
   H2O + NAD + 1-Hydroxy-2-naphthaldehyde <=> NADH + 2 H+ + 1-Hydroxy-2-naphthoate  (cytosol)
   Genes: 1423776_._4_._peg_._2180
2. 2-formylbenzoate:NAD+ oxidoreductase, EC 1.2.1.78
   H2O + NAD + o-Formylbenzoic acid <=> NADH + 2 H+ + Phthalate  (cytosol)
   Genes: 1423776_._4_._peg_._2180

Lysine degradation
1. 6-Amino-2-oxohexanoate cyclation
   2-Oxo-6-aminocaproate => H2O + H+ + delta1-Piperideine-2-carboxylate  (cytosol)
2. N2-(D-1-carboxylethyl)-L-lysine:NADP+ oxidoreductase (L-lysine-forming), EC 1.5.1.16
   H2O + NADP + Lysopine <=> NADPH + Pyruvate + L-Lysine + H+  (cytosol)
   Genes: 1423776_._4_._peg_._102

Chloroalkane and chloroalkene degradation
1. trans-3-Chloro-2-propene-1-ol:NAD+ oxidoreductase, EC 1.1.1.1
   NAD + trans-3-Chloro-2-propene-1-ol <=> NADH + H+ + 3-Chloroallyl aldehyde  (cytosol)
   Genes: 1423776_._4_._peg_._1582 or 1423776_._4_._peg_._309 or 1423776_._4_._peg_._630 or 1423776_._4_._peg_._787 or 1423776_._4_._peg_._912
2. cis-3-Chloro-2-propene-1-ol:NAD+ oxidoreductase, EC 1.1.1.1
   NAD + cis-3-Chloro-2-propene-1-ol <=> NADH + H+ + cis-3-Chloroallyl aldehyde  (cytosol)
   Genes: 1423776_._4_._peg_._1582 or 1423776_._4_._peg_._309 or 1423776_._4_._peg_._630 or 1423776_._4_._peg_._787 or 1423776_._4_._peg_._912

Flavone and flavonol biosynthesis
1. S-Adenosyl-L-methionine:5,7,4'-trihydroxyflavone 4'-O-methyltransferase, EC 2.1.1.75
   S-Adenosyl-L-methionine + Apigenin <=> S-Adenosyl-homocysteine + H+ + Acacetin  (cytosol)
   Genes: 1423776_._4_._peg_._1601

rubber biosynthesis
1. Farnesyl diphosphate:Isopentenyl diphosphate farnesyl cistransferase, EC 2.5.1.-
   Isopentenyldiphosphate + Farnesyldiphosphate => PPi + H+ + trans,trans,cis-Geranylgeranyl diphosphate  (cytosol)
   Genes: 1423776_._4_._peg_._1187

Nitrogen metabolism
1. nitrite:NADP+ oxidoreductase, EC 1.7.1.2, 1.7.1.3
   H2O + NADP + Nitrite <=> NADPH + H+ + Nitrate  (cytosol)
   Genes: 1423776_._4_._peg_._494

sophoraflavanone G biosynthesis
1. dimethylallyl-diphosphate:leachianone-G 2''-dimethylallyltransferase, EC 2.5.1.71
   DMAPP + Leachianone G <=> PPi + H+ + Sophoraflavanone G  (cytosol)
   Genes: 1423776_._4_._peg_._940

heterolactic fermentation
1. rxn11040, EC 1.1.1.343, 1.1.1.44
   NAD + 6-Phospho-D-gluconate <=> NADH + CO2 + D-Ribulose5-phosphate  (cytosol)
   Genes: 1423776_._4_._peg_._170 or 1423776_._4_._peg_._673

ATP biosynthesis
1. F(1)-ATPase, EC 3.6.3.14, 7.1.2.2
   ADP [cytosol] + Phosphate [cytosol] + 4 H+ [extracellular] <=> H2O [cytosol] + ATP [cytosol] + 3 H+ [cytosol]
   Genes: 1423776_._4_._peg_._2296 and 1423776_._4_._peg_._2297 and 1423776_._4_._peg_._2298 and 1423776_._4_._peg_._2299

D-Alanine metabolism
1. alanine racemase, EC 5.1.1.1
   L-Alanine <=> D-Alanine  (cytosol)
   Genes: 1423776_._4_._peg_._2386 or 1423776_._4_._peg_._782
2. D-AlanineD-Alanine ligase (ADP-forming), EC 6.3.2.4
   ATP + 2 D-Alanine => ADP + Phosphate + H+ + Ala-Ala  (cytosol)

Citrate cycle (TCA cycle)
1. (S)-malate hydro-lyase (fumarate-forming), EC 4.2.1.2
   L-Malate <=> H2O + Fumarate  (cytosol)
   Genes: 1423776_._4_._peg_._1588

Lipopolysaccharide biosynthesis
1. CTP:3-deoxy-D-manno-octulosonate cytidylyltransferase, EC 2.7.7.38
   CTP + KDO => PPi + H+ + CMP-KDO  (cytosol)
   Genes: 1423776_._4_._peg_._1186

superpathway of methylglyoxal degradation
1. D-lactate dehydrogenase, EC 1.1.-.-, 1.1.2.4, 1.1.5.-
   D-Lactate + Ubiquinone-8 => Pyruvate + Ubiquinol-8  (cytosol)
   Genes: 1423776_._4_._peg_._1194 or 1423776_._4_._peg_._1507 or 1423776_._4_._peg_._2216

Toluene degradation
1. (3S)-3-Hydroxyacyl-CoA:NAD+ oxidoreductase, EC 1.1.1.35
   NAD + (Hydroxymethylphenyl)succinyl-CoA <=> NADH + H+ + Benzoylsuccinyl-CoA  (cytosol)
   Genes: 1423776_._4_._peg_._2059 or 1423776_._4_._peg_._844

Carotenoid biosynthesis
1. violaxanthin-neoxanthin isomerase (epoxide-opening), EC 5.3.99.9
   Violaxanthin <=> Neoxanthin  (cytosol)
   Genes: 1423776_._4_._peg_._375 or 1423776_._4_._peg_._81
2. violaxanthin-neoxanthin isomerase (epoxide-opening), EC 5.3.99.9
   9'-cis-Neoxanthin <=> 9-cis-Violaxanthin  (cytosol)
   Genes: 1423776_._4_._peg_._375 or 1423776_._4_._peg_._81

Cyanoamino acid metabolism
1. (Z)-phenylacetaldehyde-oxime hydro-lyase, EC 4.99.1.7
   (Z)-Phenylacetaldehyde oxime <=> H2O + Benzyl cyanide  (cytosol)
   Genes: 1423776_._4_._peg_._2386

Metabolism of xenobiotics by cytochrome P450
1. Trichloroethanol:NAD+ oxidoreductase, EC 1.1.1.1
   NADH + H+ + Chloral hydrate <=> H2O + NAD + Trichloroethanol  (cytosol)
   Genes: 1423776_._4_._peg_._1582 or 1423776_._4_._peg_._309 or 1423776_._4_._peg_._630 or 1423776_._4_._peg_._787 or 1423776_._4_._peg_._912

Glycosphingolipid biosynthesis - ganglio series
1. CMP-N-acetylneuraminate:alpha-N-acetylneuraminyl-2,3-beta-D-galactoside alpha-2,8-N-acetylneuraminyltransferase, EC 2.4.99.8
   CMP-N-acetylneuraminate + GM3 <=> CMP + H+ + GD3  (cytosol)
   Genes: 1423776_._4_._peg_._976

Zeatin biosynthesis
1. 2-Isopentenyl-diphosphate:ATP delta2-isopentenyltransferase, EC 2.5.1.-, 2.5.1.112
   ATP + DMAPP <=> PPi + H+ + Isopentenyl-ATP  (cytosol)
   Genes: 1423776_._4_._peg_._664
2. 2-Isopentenyl-diphosphate:ADP delta2-isopentenyltransferase, EC 2.5.1.-, 2.5.1.112
   ADP + DMAPP <=> PPi + H+ + Isopentenyl-ADP  (cytosol)
   Genes: 1423776_._4_._peg_._664

long-chain fatty acid activation
1. acyl-coenzyme A ligase, EC 6.2.1.3
   ATP + CoA + ocdca => PPi + AMP + H+ + strcoa  (cytosol)
   Genes: 1423776_._4_._peg_._2036
2. acyl-coenzyme A ligase, EC 6.2.1.3
   ATP + CoA + Myristic acid => PPi + AMP + H+ + Myristoyl-CoA  (cytosol)
   Genes: 1423776_._4_._peg_._2036

L-lysine biosynthesis V
1. rxn04658, EC 1.2.1.-
   NADPH + H+ + N2-Acetyl-L-aminoadipyl-delta-phosphate => NADP + Phosphate + N2-Acetyl-L-aminoadipate semialdehyde  (cytosol)
   Genes: 1423776_._4_._peg_._2180

Sesquiterpenoid and triterpenoid biosynthesis
1. (2E,6E)-farnesyl-diphosphate lyase [(3E,6E)-alpha-farnesene-forming], EC 4.2.3.46
   Farnesyldiphosphate <=> PPi + H+ + alpha-Farnesene  (cytosol)
   Genes: 1423776_._4_._peg_._662

Drug metabolism - other enzymes
1. 5-fluorouridine monophosphate:diphosphate phospho-alpha-D-ribosyl-transferase, EC 2.4.2.10
   PRPP + 5-FU <=> PPi + 5-Fluorouridine monophosphate  (cytosol)
   Genes: 1423776_._4_._peg_._693
2. 5'-deoxy-5-fluorocytidine aminohydrolase, EC 3.5.4.5
   H2O + H+ + 5'-Deoxy-5-fluorocytidine <=> NH3 + Doxifluridine  (cytosol)
   Genes: 1423776_._4_._peg_._1062 or 1423776_._4_._peg_._973

Styrene degradation
1. AMID5, EC 3.5.1.4
   H2O + Acrylamide => NH3 + Acrylate  (cytosol)
   Genes: 1423776_._4_._peg_._157

C5-Branched dibasic acid metabolism
1. methyloxaloacetate carboxy-lyase (2-oxobutanoate-forming), EC 4.1.1.3
   CO2 + 2-Oxobutyrate <=> H+ + Methyloxaloacetate  (cytosol)
   Genes: 1423776_._4_._peg_._1022

Tyrosine metabolism
1. 4-Hydroxyphenylpyruvate:oxygen oxidoreductase (decarboxylating), EC 1.2.3.13
   O2 + 2 p-hydroxyphenylpyruvate <=> 2 CO2 + 2 4-Hydroxyphenylacetate  (cytosol)
   Genes: 1423776_._4_._peg_._1472 or 1423776_._4_._peg_._1953 or 1423776_._4_._peg_._2468 or 1423776_._4_._peg_._747
2. 3,4-Dihydroxyphenylethyleneglycol:NAD+ oxidoreductase, EC 1.1.1.1
   NAD + 3,4-Dihydroxyphenylethyleneglycol <=> NADH + H+ + 3,4-Dihydroxymandelaldehyde  (cytosol)
   Genes: 1423776_._4_._peg_._1582 or 1423776_._4_._peg_._309 or 1423776_._4_._peg_._630 or 1423776_._4_._peg_._787 or 1423776_._4_._peg_._912

sedoheptulose bisphosphate bypass
1. ATP:Sedoheptulose 7-phosphate 1-phosphotransferase, EC 2.7.1.11
   ATP + Sedoheptulose7-phosphate <=> ADP + H+ + Sedoheptulose 1,7-bisphosphate  (cytosol)
   Genes: 1423776_._4_._peg_._1977 or 1423776_._4_._peg_._703

pentose phosphate pathway (oxidative branch) I
1. D-glucose-6-phosphate:NADP+ 1-oxidoreductase, EC 1.1.1.363, 1.1.1.49
   NADP + D-glucose-6-phosphate <=> NADPH + H+ + 6-phospho-D-glucono-1-5-lactone  (cytosol)
   Genes: 1423776_._4_._peg_._672

superpathway of pentose and pentitol degradation
1. D-Arabinonate hydro-lyase, EC 4.2.1.5
   D-Arabinonate <=> H2O + 2-Dehydro-3-deoxy-D-xylonate  (cytosol)
   Genes: 1423776_._4_._peg_._1052

enterobacterial common antigen biosynthesis
1. UDP-N-acetyl-D-glucosamine:undecaprenyl-phosphate N-acetyl-D-glucosamine phosphotransferase, EC 2.7.8.33
   UDP-N-acetylglucosamine + Undecaprenylphosphate => UMP + Undecaprenyl diphospho N-acetyl-glucosamine  (cytosol)

L-isoleucine degradation I
1. (S)-3-methyl-2-oxopentanoate:NAD+ 2-oxidoreductase (CoA-methylbutanoylating), EC 1.2.1.-, 1.2.1.25
   NAD + CoA + 3MOP => NADH + CO2 + 2-Methylbutyryl-CoA  (cytosol)

L-leucine degradation I
1. 4-methyl-2-oxopentanoate:NAD+ oxidoreductase (CoA-mehtylpropanoylating), EC 1.2.1.25
   NAD + CoA + 4MOP => NADH + CO2 + Isovaleryl-CoA  (cytosol)